D-Glutamine and D-glutamate metabolism in Bifidobacterium vansinderenii
Subsystem of 1984871.0 (lanl/friendlyNets), a genome-scale metabolic model of Bifidobacterium vansinderenii. It holds 3 reactions and 3 genes.
The model file names no subsystems; reactions are grouped by the subsystem or pathway that their identifiers have in BiGG, VMH, KEGG or MetaCyc, so a group may be only a fragment of its pathway.

reaction | equation | compartment | EC | gene rule | PMID
rxn02286_c0: UDP-N-acetylmuramate:L-alanine ligase (ADP-forming) | UDP-MurNAc + ATP + L-Alanine -> UDP-N-acetylmuramoyl-L-alanine + ADP + Phosphate + H+ | cytosol | 6.3.2.8 | WP_093960130.1 | -
rxn02008_c0: UDP-N-acetylmuramoyl-L-alanine:D-glutamate ligase(ADP-forming) | D-Glutamate + ATP + UDP-N-acetylmuramoyl-L-alanine -> ADP + Phosphate + H+ + UDP-N-acetylmuramoyl-L-alanyl-D-glutamate | cytosol | 6.3.2.9 | WP_233133597.1 | -
rxn00193_c0: glutamate racemase | L-Glutamate <-> D-Glutamate | cytosol | 5.1.1.3 | WP_093960073.1 | -

Genes: WP_093960130.1, WP_233133597.1, WP_093960073.1